# Biosynthesis of cofactors - Piscinibacter gummiphilus (part 1 of 2)
KEGG pathway rgu01240
Organism: Piscinibacter gummiphilus (Prokaryotes > Bacteria > Betaproteobacteria > Piscinibacter)
Genes are placed on KEGG's reference pathway by orthology. The organism may not use every step.
Class: Pathway map

Heme biosynthesis, plants and bacteria, glutamate => heme (module M00121, complete in this genome):
(1) L-Glutamate => L-Glutamyl-tRNA(Glu). tRNA(Glu) + L-Glutamate + ATP <=> L-Glutamyl-tRNA(Glu) + Diphosphate + AMP (R05578, EC 6.1.1.17). Catalysed by glutamyl-tRNA synthetase: A4W93_11705.
(2) L-Glutamyl-tRNA(Glu) => (S)-4-Amino-5-oxopentanoate. L-Glutamyl-tRNA(Glu) + NADPH + H+ <=> (S)-4-Amino-5-oxopentanoate + tRNA(Glu) + NADP+ (R04109, EC 1.2.1.70). Catalysed by glutamyl-tRNA reductase: A4W93_24390.
(3) (S)-4-Amino-5-oxopentanoate => 5-Aminolevulinate. 5-Aminolevulinate <=> (S)-4-Amino-5-oxopentanoate (R02272, EC 5.4.3.8). Catalysed by glutamate-1-semialdehyde 2,1-aminomutase: A4W93_24000.
(4) 5-Aminolevulinate => Porphobilinogen. 2 5-Aminolevulinate <=> Porphobilinogen + 2 H2O (R00036, EC 4.2.1.24). Catalysed by porphobilinogen synthase: A4W93_26210.
(5) Porphobilinogen => Hydroxymethylbilane. 4 Porphobilinogen + H2O <=> Hydroxymethylbilane + 4 Ammonia (R00084, EC 2.5.1.61). Catalysed by hydroxymethylbilane synthase: A4W93_06345.
(6) Hydroxymethylbilane => Uroporphyrinogen III. Hydroxymethylbilane <=> Uroporphyrinogen III + H2O (R03165, EC 4.2.1.75). Catalysed by uroporphyrinogen-III synthase: A4W93_06350.
(7) Uroporphyrinogen III => Coproporphyrinogen III. Uroporphyrinogen III <=> Coproporphyrinogen III + 4 CO2 (R03197, EC 4.1.1.37). Catalysed by uroporphyrinogen decarboxylase: A4W93_27305.
(8) Coproporphyrinogen III => Protoporphyrinogen IX. Coproporphyrinogen III + Oxygen <=> Protoporphyrinogen IX + 2 CO2 + 2 H2O (R03220, EC 1.3.3.3). Catalysed by coproporphyrinogen III oxidase: A4W93_11270. Alternatively: Coproporphyrinogen III + 2 S-Adenosyl-L-methionine <=> Protoporphyrinogen IX + 2 CO2 + 2 L-Methionine + 2 5'-Deoxyadenosine (R06895, EC 1.3.98.3). Catalysed by oxygen-independent coproporphyrinogen III oxidase: A4W93_03975, A4W93_28815.
(9) Protoporphyrinogen IX => Protoporphyrin. Protoporphyrinogen IX + 3 Acceptor <=> Protoporphyrin + 3 Reduced acceptor (R12605, EC 1.3.99.-). Catalysed by protoporphyrinogen IX oxidase: A4W93_26205.
(10) Protoporphyrin => Heme. Protoporphyrin + Fe2+ <=> Heme + 2 H+ (R00310, EC 4.98.1.1). Catalysed by protoporphyrin/coproporphyrin ferrochelatase: A4W93_13400.

Cobalamin biosynthesis, cobyrinate a,c-diamide => cobalamin (module M00122, complete in this genome):
(1) Cob(II)yrinate a,c diamide => Adenosyl cobyrinate a,c diamide. 2 ATP + 2 Cob(II)yrinate a,c diamide + [Reduced NADPH---hemoprotein reductase] <=> 2 Triphosphate + 2 Adenosyl cobyrinate a,c diamide + [Oxidized NADPH---hemoprotein reductase] (R12184, EC 2.5.1.17). Catalysed by cob(I)alamin adenosyltransferase: A4W93_09270.
(2) Adenosyl cobyrinate a,c diamide => Adenosyl cobyrinate hexaamide. Adenosyl cobyrinate a,c diamide + 4 L-Glutamine + 4 ATP + 4 H2O <=> Adenosyl cobyrinate hexaamide + 4 L-Glutamate + 4 Orthophosphate + 4 ADP (R05225, EC 6.3.5.10). Catalysed by adenosylcobyric acid synthase: A4W93_09285.
(3) Adenosyl cobyrinate hexaamide => Adenosyl cobinamide. ATP + Adenosyl cobyrinate hexaamide + (R)-1-Aminopropan-2-ol <=> ADP + Orthophosphate + Adenosyl cobinamide (R07302, EC 6.3.1.10). Catalysed by adenosylcobinamide-phosphate synthase: A4W93_09275, A4W93_18135.
(4) Adenosyl cobinamide => Adenosyl cobinamide phosphate. Adenosyl cobinamide + ATP <=> Adenosyl cobinamide phosphate + ADP (R05221, EC 2.7.1.156). Catalysed by adenosylcobinamide kinase / adenosylcobinamide-phosphate guanylyltransferase: A4W93_09245. Alternatively: Adenosyl cobinamide + GTP <=> Adenosyl cobinamide phosphate + GDP (R06558, EC 2.7.1.156). Catalysed by adenosylcobinamide kinase / adenosylcobinamide-phosphate guanylyltransferase: A4W93_09245.
* Alternative to steps 3-4: Adenosyl cobyrinate hexaamide => Adenosyl cobinamide phosphate. Adenosyl cobyrinate hexaamide + D-1-Aminopropan-2-ol O-phosphate + ATP <=> Adenosyl cobinamide phosphate + ADP + Orthophosphate (R06529, EC 6.3.1.10). Catalysed by adenosylcobinamide-phosphate synthase: A4W93_09275, A4W93_18135.
(5) Adenosyl cobinamide phosphate => Adenosine-GDP-cobinamide. Adenosyl cobinamide phosphate + GTP <=> Adenosine-GDP-cobinamide + Diphosphate (R05222, EC 2.7.7.62). Catalysed by adenosylcobinamide kinase / adenosylcobinamide-phosphate guanylyltransferase: A4W93_09245.
(6) New starting compound: Dimethylbenzimidazole => N1-(5-Phospho-alpha-D-ribosyl)-5,6-dimethylbenzimidazole. Nicotinate D-ribonucleotide + Dimethylbenzimidazole <=> Nicotinate + N1-(5-Phospho-alpha-D-ribosyl)-5,6-dimethylbenzimidazole + H+ (R04148, EC 2.4.2.21). Catalysed by nicotinate-nucleotide--dimethylbenzimidazole phosphoribosyltransferase: A4W93_05660, A4W93_09290.
(7) N1-(5-Phospho-alpha-D-ribosyl)-5,6-dimethylbenzimidazole => alpha-Ribazole. N1-(5-Phospho-alpha-D-ribosyl)-5,6-dimethylbenzimidazole + H2O <=> alpha-Ribazole + Orthophosphate (R04594, EC 3.1.3.73). Catalysed by alpha-ribazole phosphatase: A4W93_09300.
(8) Adenosine-GDP-cobinamide + alpha-Ribazole => Cobamide coenzyme. Cobamide coenzyme + GMP <=> Adenosine-GDP-cobinamide + alpha-Ribazole (R05223, EC 2.7.8.26). Catalysed by adenosylcobinamide-GDP ribazoletransferase: A4W93_09295.

Riboflavin biosynthesis, plants and bacteria, GTP => riboflavin/FMN/FAD (module M00125, complete in this genome):
(1) GTP => 2,5-Diamino-6-(5-phospho-D-ribosylamino)pyrimidin-4(3H)-one. GTP + 4 H2O <=> Formate + 2,5-Diamino-6-(5-phospho-D-ribosylamino)pyrimidin-4(3H)-one + 2 Orthophosphate (R00425, EC 3.5.4.25). Catalysed by GTP cyclohydrolase II: A4W93_12370; 3,4-dihydroxy 2-butanone 4-phosphate synthase / GTP cyclohydrolase II: A4W93_19815.
(2) 2,5-Diamino-6-(5-phospho-D-ribosylamino)pyrimidin-4(3H)-one => 5-Amino-6-(5'-phosphoribosylamino)uracil. 2,5-Diamino-6-(5-phospho-D-ribosylamino)pyrimidin-4(3H)-one + H2O <=> 5-Amino-6-(5'-phosphoribosylamino)uracil + Ammonia (R03459, EC 3.5.4.26). Catalysed by diaminohydroxyphosphoribosylaminopyrimidine deaminase / 5-amino-6-(5-phosphoribosylamino)uracil reductase: A4W93_19805.
(3) 5-Amino-6-(5'-phosphoribosylamino)uracil => 5-Amino-6-(5'-phospho-D-ribitylamino)uracil. 5-Amino-6-(5'-phospho-D-ribitylamino)uracil + NADP+ <=> 5-Amino-6-(5'-phosphoribosylamino)uracil + NADPH + H+ (R03458, EC 1.1.1.193). Catalysed by diaminohydroxyphosphoribosylaminopyrimidine deaminase / 5-amino-6-(5-phosphoribosylamino)uracil reductase: A4W93_19805.
(4) 5-Amino-6-(5'-phospho-D-ribitylamino)uracil => 5-Amino-6-(1-D-ribitylamino)uracil. 5-Amino-6-(5'-phospho-D-ribitylamino)uracil + H2O <=> 5-Amino-6-(1-D-ribitylamino)uracil + Orthophosphate (R07280, EC 3.1.3.104). Catalysed by FMN hydrolase / 5-amino-6-(5-phospho-D-ribitylamino)uracil phosphatase: A4W93_13415.
(5) New starting compound: D-Ribulose 5-phosphate => L-3,4-Dihydroxybutan-2-one 4-phosphate. D-Ribulose 5-phosphate <=> L-3,4-Dihydroxybutan-2-one 4-phosphate + Formate (R07281, EC 4.1.99.12). Catalysed by 3,4-dihydroxy 2-butanone 4-phosphate synthase / GTP cyclohydrolase II: A4W93_19815.
(6) 5-Amino-6-(1-D-ribitylamino)uracil + L-3,4-Dihydroxybutan-2-one 4-phosphate => 6,7-Dimethyl-8-(D-ribityl)lumazine. 5-Amino-6-(1-D-ribitylamino)uracil + L-3,4-Dihydroxybutan-2-one 4-phosphate <=> 6,7-Dimethyl-8-(D-ribityl)lumazine + 2 H2O + Orthophosphate (R04457, EC 2.5.1.78). Catalysed by 6,7-dimethyl-8-ribityllumazine synthase: A4W93_07505, A4W93_19820.
(7) 6,7-Dimethyl-8-(D-ribityl)lumazine => Riboflavin. 2 6,7-Dimethyl-8-(D-ribityl)lumazine <=> Riboflavin + 5-Amino-6-(1-D-ribitylamino)uracil (R00066, EC 2.5.1.9). Catalysed by riboflavin synthase: A4W93_19810.
(8) Riboflavin => FMN. ATP + Riboflavin <=> ADP + FMN (R00549, EC 2.7.1.26). Catalysed by riboflavin kinase / FMN adenylyltransferase: A4W93_19310.
(9) FMN => FAD. ATP + FMN <=> Diphosphate + FAD (R00161, EC 2.7.7.2). Catalysed by riboflavin kinase / FMN adenylyltransferase: A4W93_19310.

Tetrahydrofolate biosynthesis, GTP => THF (module M00126, complete in this genome):
(1) GTP => Formamidopyrimidine nucleoside triphosphate. GTP + H2O <=> Formamidopyrimidine nucleoside triphosphate (R00428, EC 3.5.4.16). Catalysed by GTP cyclohydrolase IA: A4W93_27110.
(2) Formamidopyrimidine nucleoside triphosphate => 2,5-Diaminopyrimidine nucleoside triphosphate. Formamidopyrimidine nucleoside triphosphate + H2O <=> 2,5-Diaminopyrimidine nucleoside triphosphate + Formate (R05046, EC 3.5.4.16). Catalysed by GTP cyclohydrolase IA: A4W93_27110.
(3) 2,5-Diaminopyrimidine nucleoside triphosphate <=> 2,5-Diamino-6-(5'-triphosphoryl-3',4'-trihydroxy-2'-oxopentyl)-amino-4-oxopyrimidine (R05048, EC 3.5.4.16). Catalysed by GTP cyclohydrolase IA: A4W93_27110.
(4) 2,5-Diamino-6-(5'-triphosphoryl-3',4'-trihydroxy-2'-oxopentyl)-amino-4-oxopyrimidine => 7,8-Dihydroneopterin 3'-triphosphate. 7,8-Dihydroneopterin 3'-triphosphate + H2O <=> 2,5-Diamino-6-(5'-triphosphoryl-3',4'-trihydroxy-2'-oxopentyl)-amino-4-oxopyrimidine (R04639, EC 3.5.4.16). Catalysed by GTP cyclohydrolase IA: A4W93_27110.
(5) 7,8-Dihydroneopterin 3'-triphosphate => Dihydroneopterin phosphate. 7,8-Dihydroneopterin 3'-triphosphate + H2O <=> Dihydroneopterin phosphate + Diphosphate (R04638, EC 3.6.1.67). Catalysed by dihydroneopterin triphosphate diphosphatase: A4W93_20840.
(6) Dihydroneopterin phosphate => 7,8-Dihydroneopterin. Reaction R04621. No gene is listed for this step.
* Alternative to steps 5-6: 7,8-Dihydroneopterin 3'-triphosphate => 7,8-Dihydroneopterin. 7,8-Dihydroneopterin 3'-triphosphate + 3 H2O <=> 7,8-Dihydroneopterin + 3 Orthophosphate (R04620, EC 3.1.3.1). Catalysed by alkaline phosphatase: A4W93_09955, A4W93_22860, A4W93_22865; alkaline phosphatase D: A4W93_03520, A4W93_19715, A4W93_20505, A4W93_27250.
(7) 7,8-Dihydroneopterin => 6-(Hydroxymethyl)-7,8-dihydropterin. 7,8-Dihydroneopterin <=> Glycolaldehyde + 6-(Hydroxymethyl)-7,8-dihydropterin (R03504, EC 4.1.2.25). Catalysed by 7,8-dihydroneopterin aldolase/epimerase/oxygenase: A4W93_02945.
(8) 6-(Hydroxymethyl)-7,8-dihydropterin => 6-Hydroxymethyl-7,8-dihydropterin diphosphate. ATP + 6-(Hydroxymethyl)-7,8-dihydropterin <=> AMP + 6-Hydroxymethyl-7,8-dihydropterin diphosphate (R03503, EC 2.7.6.3). Catalysed by 2-amino-4-hydroxy-6-hydroxymethyldihydropteridine diphosphokinase: A4W93_18195.
(9) From the product of step 7: 6-(Hydroxymethyl)-7,8-dihydropterin => Dihydropteroate. 6-(Hydroxymethyl)-7,8-dihydropterin + 4-Aminobenzoate <=> Dihydropteroate + H2O (R03066, EC 2.5.1.15). Catalysed by dihydropteroate synthase: A4W93_16255.
(10) From the product of step 8: 6-Hydroxymethyl-7,8-dihydropterin diphosphate => Dihydropteroate. 6-Hydroxymethyl-7,8-dihydropterin diphosphate + 4-Aminobenzoate <=> Diphosphate + Dihydropteroate (R03067, EC 2.5.1.15). Catalysed by dihydropteroate synthase: A4W93_16255.
(11) Dihydropteroate => Dihydrofolate. ATP + Dihydropteroate + L-Glutamate <=> ADP + Orthophosphate + Dihydrofolate (R02237, EC 6.3.2.12, 6.3.2.17). Catalysed by dihydrofolate synthase / folylpolyglutamate synthase: A4W93_11680.
(12) Dihydrofolate <=> Tetrahydrofolate. Tetrahydrofolate + NAD+ <=> Dihydrofolate + NADH + H+ (R00936, EC 1.5.1.3). Catalysed by dihydrofolate reductase: A4W93_08335. Alternatively: Tetrahydrofolate + NADP+ <=> Dihydrofolate + NADPH + H+ (R00939, EC 1.5.1.3). Catalysed by dihydrofolate reductase: A4W93_08335.

NAD biosynthesis, aspartate => quinolinate => NAD (module M00115, complete in this genome):
(1) L-Aspartate => Iminoaspartate. L-Aspartate + Oxygen <=> Iminoaspartate + Hydrogen peroxide (R00481, EC 1.4.3.16). Catalysed by L-aspartate oxidase: A4W93_15650.
(2) Iminoaspartate => Quinolinate. Quinolinate + 2 H2O + Orthophosphate <=> Iminoaspartate + Glycerone phosphate (R04292, EC 2.5.1.72). Catalysed by quinolinate synthase: A4W93_15630.
(3) Quinolinate => Nicotinate D-ribonucleotide. Nicotinate D-ribonucleotide + Diphosphate + CO2 <=> Quinolinate + 5-Phospho-alpha-D-ribose 1-diphosphate (R03348, EC 2.4.2.19). Catalysed by nicotinate-nucleotide pyrophosphorylase (carboxylating): A4W93_15635.
(4) Nicotinate D-ribonucleotide => Deamino-NAD+. ATP + Nicotinate D-ribonucleotide <=> Diphosphate + Deamino-NAD+ (R03005, EC 2.7.7.18). Catalysed by nicotinate-nucleotide adenylyltransferase: A4W93_11275.
(5) Deamino-NAD+ => NAD+. ATP + Deamino-NAD+ + Ammonia <=> AMP + Diphosphate + NAD+ (R00189, EC 6.3.1.5). Catalysed by NAD+ synthase: nadE (A4W93_26845). Alternatively: ATP + Deamino-NAD+ + L-Glutamine + H2O <=> AMP + Diphosphate + NAD+ + L-Glutamate (R00257, EC 6.3.5.1). Catalysed by NAD+ synthase (glutamine-hydrolysing): A4W93_10720, A4W93_24595.

Pyrimidine ribonucleotide biosynthesis, UMP => UDP/UTP,CDP/CTP (module M00052, complete in this genome):
(1) UMP <=> UDP. ATP + UMP <=> ADP + UDP (R00158, EC 2.7.4.22). Catalysed by uridylate kinase: A4W93_12985.
(2) UDP <=> UTP. ATP + UDP <=> ADP + UTP (R00156, EC 2.7.4.6). Catalysed by nucleoside-diphosphate kinase: A4W93_12870.
(3) UTP => CTP. ATP + UTP + Ammonia <=> ADP + Orthophosphate + CTP (R00571, EC 6.3.4.2). Catalysed by CTP synthase: pyrG (A4W93_09015). Alternatively: ATP + UTP + L-Glutamine + H2O <=> ADP + Orthophosphate + CTP + L-Glutamate (R00573, EC 6.3.4.2). Catalysed by CTP synthase: pyrG.
(4) CTP <=> CDP. ATP + CDP <=> ADP + CTP (R00570, EC 2.7.4.6). Catalysed by nucleoside-diphosphate kinase: A4W93_12870.

Pantothenate biosynthesis, valine/L-aspartate => pantothenate (module M00119, complete in this genome):
(1) L-Valine <=> 3-Methyl-2-oxobutanoic acid. L-Valine + 2-Oxoglutarate <=> 3-Methyl-2-oxobutanoic acid + L-Glutamate (R01214, EC 2.6.1.42). Catalysed by branched-chain amino acid aminotransferase: A4W93_28260.
(2) 3-Methyl-2-oxobutanoic acid => 2-Dehydropantoate. 5,10-Methylenetetrahydrofolate + 3-Methyl-2-oxobutanoic acid + H2O <=> Tetrahydrofolate + 2-Dehydropantoate (R01226, EC 2.1.2.11). Catalysed by 3-methyl-2-oxobutanoate hydroxymethyltransferase: panB (A4W93_07780).
(3) 2-Dehydropantoate => (R)-Pantoate. (R)-Pantoate + NADP+ <=> 2-Dehydropantoate + NADPH + H+ (R02472, EC 1.1.1.169). Catalysed by 2-dehydropantoate 2-reductase: A4W93_01835, A4W93_03005, A4W93_03575, A4W93_25250.
(4) New starting compound: L-Aspartate => beta-Alanine. L-Aspartate <=> beta-Alanine + CO2 (R00489, EC 4.1.1.11). Catalysed by aspartate 1-decarboxylase: A4W93_02085.
(5) (R)-Pantoate + beta-Alanine => Pantothenate. ATP + (R)-Pantoate + beta-Alanine <=> AMP + Diphosphate + Pantothenate (R02473, EC 6.3.2.1). Catalysed by pantoate--beta-alanine ligase: A4W93_07775.

Coenzyme A biosynthesis, pantothenate => CoA (module M00120, complete in this genome):
(1) Pantothenate => D-4'-Phosphopantothenate. ATP + Pantothenate <=> ADP + D-4'-Phosphopantothenate (R03018, EC 2.7.1.33). Catalysed by type III pantothenate kinase: A4W93_25660.
(2) D-4'-Phosphopantothenate => (R)-4'-Phosphopantothenoyl-L-cysteine. CTP + D-4'-Phosphopantothenate + L-Cysteine <=> CMP + Diphosphate + (R)-4'-Phosphopantothenoyl-L-cysteine (R04231, EC 6.3.2.5). Catalysed by phosphopantothenoylcysteine decarboxylase / phosphopantothenate---cysteine ligase: A4W93_12130.
(3) (R)-4'-Phosphopantothenoyl-L-cysteine => Pantetheine 4'-phosphate. (R)-4'-Phosphopantothenoyl-L-cysteine <=> Pantetheine 4'-phosphate + CO2 (R03269, EC 4.1.1.36). Catalysed by phosphopantothenoylcysteine decarboxylase / phosphopantothenate---cysteine ligase: A4W93_12130.
(4) Pantetheine 4'-phosphate => Dephospho-CoA. ATP + Pantetheine 4'-phosphate <=> Diphosphate + Dephospho-CoA (R03035, EC 2.7.7.3). Catalysed by pantetheine-phosphate adenylyltransferase: A4W93_04910.
(5) Dephospho-CoA => CoA. ATP + Dephospho-CoA <=> ADP + CoA (R00130, EC 2.7.1.24). Catalysed by dephospho-CoA kinase: A4W93_24555.

Biotin biosynthesis, pimeloyl-ACP/CoA => biotin (module M00123, complete in this genome):
(1) Pimeloyl-[acyl-carrier protein] => 8-Amino-7-oxononanoate. Pimeloyl-[acyl-carrier protein] + L-Alanine <=> 8-Amino-7-oxononanoate + Acyl-carrier protein + CO2 (R10124, EC 2.3.1.47). Catalysed by 8-amino-7-oxononanoate synthase: A4W93_27895, A4W93_29125.
(2) New starting compound: Pimeloyl-CoA => 8-Amino-7-oxononanoate. Pimeloyl-CoA + L-Alanine <=> 8-Amino-7-oxononanoate + CoA + CO2 (R03210, EC 2.3.1.47). Catalysed by 8-amino-7-oxononanoate synthase: A4W93_27895, A4W93_29125.
(3) 8-Amino-7-oxononanoate => 7,8-Diaminononanoate. S-Adenosyl-L-methionine + 8-Amino-7-oxononanoate <=> S-Adenosyl-4-methylthio-2-oxobutanoate + 7,8-Diaminononanoate (R03231, EC 2.6.1.62). Catalysed by adenosylmethionine---8-amino-7-oxononanoate aminotransferase: A4W93_29115.
(4) 7,8-Diaminononanoate => Dethiobiotin. ATP + 7,8-Diaminononanoate + CO2 <=> ADP + Orthophosphate + Dethiobiotin (R03182, EC 6.3.3.3). Catalysed by dethiobiotin synthetase: A4W93_29120.
(5) Dethiobiotin => Biotin. Dethiobiotin + Sulfur donor + 2 S-Adenosyl-L-methionine + 2 e- + 2 H+ <=> Biotin + 2 L-Methionine + 2 5'-Deoxyadenosine (R01078, EC 2.8.1.6). Catalysed by biotin synthase: A4W93_07785.

Molybdenum cofactor biosynthesis, GTP => molybdenum cofactor (module M00880, complete in this genome):
(1) GTP => (8S)-3',8-Cyclo-7,8-dihydroguanosine 5'-triphosphate. GTP + S-Adenosyl-L-methionine + Reduced acceptor <=> (8S)-3',8-Cyclo-7,8-dihydroguanosine 5'-triphosphate + 5'-Deoxyadenosine + L-Methionine + Acceptor (R09394, EC 4.1.99.22). Catalysed by GTP 3',8-cyclase: A4W93_16035.
(2) (8S)-3',8-Cyclo-7,8-dihydroguanosine 5'-triphosphate => Precursor Z. (8S)-3',8-Cyclo-7,8-dihydroguanosine 5'-triphosphate + H2O <=> Precursor Z + Diphosphate (R11372, EC 4.6.1.17). Catalysed by cyclic pyranopterin monophosphate synthase: moaC (A4W93_01205).
(3) Precursor Z => Molybdopterin. Precursor Z + 2 Thiocarboxy-[sulfur-carrier protein] <=> Molybdopterin + 2 Sulfur-carrier protein (R09395, EC 2.8.1.12). Catalysed by molybdopterin synthase catalytic subunit: A4W93_15685.
(4) Molybdopterin => Adenylated molybdopterin. ATP + Molybdopterin <=> Diphosphate + Adenylated molybdopterin (R09726, EC 2.7.7.75). Catalysed by molybdopterin adenylyltransferase: A4W93_09070.
(5) Adenylated molybdopterin => Molybdoenzyme molybdenum cofactor. Adenylated molybdopterin + Molybdate <=> Molybdoenzyme molybdenum cofactor + AMP + H2O (R09735, EC 2.10.1.1). Catalysed by molybdopterin molybdotransferase: A4W93_15695.

Adenine ribonucleotide biosynthesis, IMP => ADP,ATP (module M00049, complete in this genome):
(1) IMP => N6-(1,2-Dicarboxyethyl)-AMP. GTP + IMP + L-Aspartate <=> GDP + Orthophosphate + N6-(1,2-Dicarboxyethyl)-AMP (R01135, EC 6.3.4.4). Catalysed by adenylosuccinate synthase: A4W93_12940.
(2) N6-(1,2-Dicarboxyethyl)-AMP => AMP. N6-(1,2-Dicarboxyethyl)-AMP <=> Fumarate + AMP (R01083, EC 4.3.2.2). Catalysed by adenylosuccinate lyase: A4W93_02255.
(3) AMP => ADP. ATP + AMP <=> 2 ADP (R00127, EC 2.7.4.3). Catalysed by adenylate kinase: A4W93_14095.
(4) ADP => ATP. ATP + NDP <=> ADP + Nucleoside triphosphate (R00331, EC 2.7.4.6). Catalysed by nucleoside-diphosphate kinase: A4W93_12870.

Lipoic acid biosynthesis, plants and bacteria, octanoyl-ACP => dihydrolipoyl-E2/H (module M00881, complete in this genome):
(1) Octanoyl-[acp] => [Lipoyl-carrier protein E2]-N6-octanoyl-L-lysine. Octanoyl-[acp] + Lipoyl-carrier protein E2 <=> [Lipoyl-carrier protein E2]-N6-octanoyl-L-lysine + Acyl-carrier protein (R12427, EC 2.3.1.181). Catalysed by lipoyl(octanoyl) transferase: A4W93_26130.
(2) [Lipoyl-carrier protein E2]-N6-octanoyl-L-lysine => Enzyme N6-(dihydrolipoyl)lysine. [Lipoyl-carrier protein E2]-N6-octanoyl-L-lysine + [Fe-S] cluster scaffold protein carrying a [4Fe-4S]2+ cluster + 2 S-Adenosyl-L-methionine + 2 Reduced [2Fe-2S] ferredoxin + 8 H+ <=> Enzyme N6-(dihydrolipoyl)lysine + [Fe-S] cluster scaffold protein + 2 Hydrogen sulfide + 4 Fe2+ + 2 L-Methionine + 2 5'-Deoxyadenosine + 2 Oxidized [2Fe-2S] ferredoxin (R12423, EC 2.8.1.8). Catalysed by lipoyl synthase: A4W93_26125.
(3) From the substrate of step 1: Octanoyl-[acp] => [Glycine cleavage system H]-N6-octanoyl-L-lysine. Octanoyl-[acp] + Glycine cleavage system H <=> [Glycine cleavage system H]-N6-octanoyl-L-lysine + Acyl-carrier protein (R12428, EC 2.3.1.181). Catalysed by lipoyl(octanoyl) transferase: A4W93_26130.
(4) [Glycine cleavage system H]-N6-octanoyl-L-lysine => Dihydrolipoylprotein. [Glycine cleavage system H]-N6-octanoyl-L-lysine + [Fe-S] cluster scaffold protein carrying a [4Fe-4S]2+ cluster + 2 S-Adenosyl-L-methionine + 2 Reduced [2Fe-2S] ferredoxin + 8 H+ <=> Dihydrolipoylprotein + [Fe-S] cluster scaffold protein + 2 Hydrogen sulfide + 4 Fe2+ + 2 L-Methionine + 2 5'-Deoxyadenosine + 2 Oxidized [2Fe-2S] ferredoxin (R12424, EC 2.8.1.8). Catalysed by lipoyl synthase: A4W93_26125.

Glutathione biosynthesis, glutamate => glutathione (module M00118, complete in this genome):
(1) L-Glutamate => gamma-L-Glutamyl-L-cysteine. ATP + L-Glutamate + L-Cysteine <=> ADP + Orthophosphate + gamma-L-Glutamyl-L-cysteine (R00894, EC 6.3.2.2). Catalysed by glutamate---cysteine ligase: A4W93_09945, A4W93_27560.
(2) gamma-L-Glutamyl-L-cysteine => Glutathione. ATP + gamma-L-Glutamyl-L-cysteine + Glycine <=> ADP + Orthophosphate + Glutathione (R00497, EC 6.3.2.3). Catalysed by glutathione synthase: A4W93_27550.
